# Fatty acid biosynthesis - Kosakonia sp. SMBL-WEM22
KEGG pathway kob00061
Organism: Kosakonia sp. SMBL-WEM22 (Prokaryotes > Bacteria > Enterobacteria > Kosakonia)
Derived from the reference map by orthology, which does not show that the pathway is active here.
Class: Metabolism > Lipid metabolism

Fatty acid biosynthesis, elongation (module M00083, complete in this genome):
1. Acetyl-[acyl-carrier protein] + Malonyl-[acyl-carrier protein] => Acetoacetyl-[acp]. Acetyl-[acyl-carrier protein] + Malonyl-[acyl-carrier protein] <=> Acetoacetyl-[acp] + CO2 + Acyl-carrier protein (R04355, EC 2.3.1.179, 2.3.1.41). Catalysed by 3-oxoacyl-[acyl-carrier-protein] synthase I: fabB (HF650_16365); 3-oxoacyl-[acyl-carrier-protein] synthase II: fabF (HF650_04775), fabF (HF650_09390), HF650_23505.
2. Acetoacetyl-[acp] <=> (3R)-3-Hydroxybutanoyl-[acyl-carrier protein]. (3R)-3-Hydroxybutanoyl-[acyl-carrier protein] + NADP+ <=> Acetoacetyl-[acp] + NADPH + H+ (R04533, EC 1.1.1.100). Catalysed by 3-oxoacyl-[acyl-carrier protein] reductase: fabG (HF650_09380), fabG (HF650_23495), HF650_08880.
3. (3R)-3-Hydroxybutanoyl-[acyl-carrier protein] <=> But-2-enoyl-[acyl-carrier protein]. (3R)-3-Hydroxybutanoyl-[acyl-carrier protein] <=> But-2-enoyl-[acyl-carrier protein] + H2O (R04428, EC 4.2.1.59). Catalysed by 3-hydroxyacyl-[acyl-carrier protein] dehydratase / trans-2-decenoyl-[acyl-carrier protein] isomerase: fabA (HF650_08730); 3-hydroxyacyl-[acyl-carrier-protein] dehydratase: fabZ (HF650_04640).
4. But-2-enoyl-[acyl-carrier protein] <=> Butyryl-[acp]. Butyryl-[acp] + NAD+ <=> But-2-enoyl-[acyl-carrier protein] + NADH + H+ (R04429, EC 1.3.1.9). Catalysed by enoyl-[acyl-carrier protein] reductase I: fabI (HF650_12115). Alternatively: Butyryl-[acp] + NADP+ <=> But-2-enoyl-[acyl-carrier protein] + NADPH + H+ (R04430, EC 1.3.1.10). Catalysed by enoyl-[acyl-carrier protein] reductase I: fabI.
5. Butyryl-[acp] + Malonyl-[acyl-carrier protein] => 3-Oxohexanoyl-[acp]. Butyryl-[acp] + Malonyl-[acyl-carrier protein] <=> 3-Oxohexanoyl-[acp] + CO2 + Acyl-carrier protein (R04952, EC 2.3.1.179, 2.3.1.41). Catalysed by 3-oxoacyl-[acyl-carrier-protein] synthase I: fabB; 3-oxoacyl-[acyl-carrier-protein] synthase II: fabF, HF650_23505.
6. 3-Oxohexanoyl-[acp] <=> (3R)-3-Hydroxyhexanoyl-[acyl-carrier protein]. (3R)-3-Hydroxyhexanoyl-[acyl-carrier protein] + NADP+ <=> 3-Oxohexanoyl-[acp] + NADPH + H+ (R04953, EC 1.1.1.100). Catalysed by 3-oxoacyl-[acyl-carrier protein] reductase: fabG, HF650_08880.
7. (3R)-3-Hydroxyhexanoyl-[acyl-carrier protein] <=> trans-Hex-2-enoyl-[acp]. (3R)-3-Hydroxyhexanoyl-[acyl-carrier protein] <=> trans-Hex-2-enoyl-[acp] + H2O (R04954, EC 4.2.1.59). Catalysed by 3-hydroxyacyl-[acyl-carrier protein] dehydratase / trans-2-decenoyl-[acyl-carrier protein] isomerase: fabA; 3-hydroxyacyl-[acyl-carrier-protein] dehydratase: fabZ.
8. trans-Hex-2-enoyl-[acp] <=> Hexanoyl-[acp]. Hexanoyl-[acp] + NAD+ <=> trans-Hex-2-enoyl-[acp] + NADH + H+ (R04955, EC 1.3.1.9). Catalysed by enoyl-[acyl-carrier protein] reductase I: fabI. Alternatively: Hexanoyl-[acp] + NADP+ <=> trans-Hex-2-enoyl-[acp] + NADPH + H+ (R04956, EC 1.3.1.10). Catalysed by enoyl-[acyl-carrier protein] reductase I: fabI.
9. Hexanoyl-[acp] + Malonyl-[acyl-carrier protein] => 3-Oxooctanoyl-[acp]. Hexanoyl-[acp] + Malonyl-[acyl-carrier protein] <=> 3-Oxooctanoyl-[acp] + CO2 + Acyl-carrier protein (R04957, EC 2.3.1.179, 2.3.1.41). Catalysed by 3-oxoacyl-[acyl-carrier-protein] synthase I: fabB; 3-oxoacyl-[acyl-carrier-protein] synthase II: fabF, HF650_23505.
10. 3-Oxooctanoyl-[acp] <=> (3R)-3-Hydroxyoctanoyl-[acyl-carrier protein]. (3R)-3-Hydroxyoctanoyl-[acyl-carrier protein] + NADP+ <=> 3-Oxooctanoyl-[acp] + NADPH + H+ (R04536, EC 1.1.1.100). Catalysed by 3-oxoacyl-[acyl-carrier protein] reductase: fabG, HF650_08880.
11. (3R)-3-Hydroxyoctanoyl-[acyl-carrier protein] <=> trans-Oct-2-enoyl-[acp]. (3R)-3-Hydroxyoctanoyl-[acyl-carrier protein] <=> trans-Oct-2-enoyl-[acp] + H2O (R04537, EC 4.2.1.59). Catalysed by 3-hydroxyacyl-[acyl-carrier protein] dehydratase / trans-2-decenoyl-[acyl-carrier protein] isomerase: fabA; 3-hydroxyacyl-[acyl-carrier-protein] dehydratase: fabZ.
12. trans-Oct-2-enoyl-[acp] <=> Octanoyl-[acp]. Octanoyl-[acp] + NAD+ <=> trans-Oct-2-enoyl-[acp] + NADH + H+ (R04958, EC 1.3.1.9). Catalysed by enoyl-[acyl-carrier protein] reductase I: fabI. Alternatively: Octanoyl-[acp] + NADP+ <=> trans-Oct-2-enoyl-[acp] + NADPH + H+ (R04959, EC 1.3.1.10). Catalysed by enoyl-[acyl-carrier protein] reductase I: fabI.
13. Octanoyl-[acp] + Malonyl-[acyl-carrier protein] => 3-Oxodecanoyl-[acp]. Octanoyl-[acp] + Malonyl-[acyl-carrier protein] <=> 3-Oxodecanoyl-[acp] + CO2 + Acyl-carrier protein (R04960, EC 2.3.1.179, 2.3.1.41). Catalysed by 3-oxoacyl-[acyl-carrier-protein] synthase I: fabB; 3-oxoacyl-[acyl-carrier-protein] synthase II: fabF, HF650_23505.
14. 3-Oxodecanoyl-[acp] <=> (3R)-3-Hydroxydecanoyl-[acyl-carrier protein]. (3R)-3-Hydroxydecanoyl-[acyl-carrier protein] + NADP+ <=> 3-Oxodecanoyl-[acp] + NADPH (R04534, EC 1.1.1.100). Catalysed by 3-oxoacyl-[acyl-carrier protein] reductase: fabG, HF650_08880.
15. (3R)-3-Hydroxydecanoyl-[acyl-carrier protein] <=> trans-Dec-2-enoyl-[acp]. (3R)-3-Hydroxydecanoyl-[acyl-carrier protein] <=> trans-Dec-2-enoyl-[acp] + H2O (R04535, EC 4.2.1.59). Catalysed by 3-hydroxyacyl-[acyl-carrier protein] dehydratase / trans-2-decenoyl-[acyl-carrier protein] isomerase: fabA; 3-hydroxyacyl-[acyl-carrier-protein] dehydratase: fabZ.
16. trans-Dec-2-enoyl-[acp] <=> Decanoyl-[acp]. Decanoyl-[acp] + NAD+ <=> trans-Dec-2-enoyl-[acp] + NADH + H+ (R04961, EC 1.3.1.9). Catalysed by enoyl-[acyl-carrier protein] reductase I: fabI. Alternatively: Decanoyl-[acp] + NADP+ <=> trans-Dec-2-enoyl-[acp] + NADPH + H+ (R04962, EC 1.3.1.10). Catalysed by enoyl-[acyl-carrier protein] reductase I: fabI.
17. Decanoyl-[acp] + Malonyl-[acyl-carrier protein] => 3-Oxododecanoyl-[acp]. Decanoyl-[acp] + Malonyl-[acyl-carrier protein] <=> 3-Oxododecanoyl-[acp] + CO2 + Acyl-carrier protein (R04963, EC 2.3.1.179, 2.3.1.41). Catalysed by 3-oxoacyl-[acyl-carrier-protein] synthase I: fabB; 3-oxoacyl-[acyl-carrier-protein] synthase II: fabF, HF650_23505.
18. 3-Oxododecanoyl-[acp] <=> (3R)-3-Hydroxydodecanoyl-[acyl-carrier protein]. (3R)-3-Hydroxydodecanoyl-[acyl-carrier protein] + NADP+ <=> 3-Oxododecanoyl-[acp] + NADPH + H+ (R04964, EC 1.1.1.100). Catalysed by 3-oxoacyl-[acyl-carrier protein] reductase: fabG, HF650_08880.
19. (3R)-3-Hydroxydodecanoyl-[acyl-carrier protein] <=> trans-Dodec-2-enoyl-[acp]. (3R)-3-Hydroxydodecanoyl-[acyl-carrier protein] <=> trans-Dodec-2-enoyl-[acp] + H2O (R04965, EC 4.2.1.59). Catalysed by 3-hydroxyacyl-[acyl-carrier protein] dehydratase / trans-2-decenoyl-[acyl-carrier protein] isomerase: fabA; 3-hydroxyacyl-[acyl-carrier-protein] dehydratase: fabZ.
20. trans-Dodec-2-enoyl-[acp] <=> Dodecanoyl-[acyl-carrier protein]. Dodecanoyl-[acyl-carrier protein] + NAD+ <=> trans-Dodec-2-enoyl-[acp] + NADH + H+ (R04724, EC 1.3.1.9). Catalysed by enoyl-[acyl-carrier protein] reductase I: fabI. Alternatively: Dodecanoyl-[acyl-carrier protein] + NADP+ <=> trans-Dodec-2-enoyl-[acp] + NADPH + H+ (R04725, EC 1.3.1.10). Catalysed by enoyl-[acyl-carrier protein] reductase I: fabI.
21. Dodecanoyl-[acyl-carrier protein] + Malonyl-[acyl-carrier protein] => 3-Oxotetradecanoyl-[acp]. Dodecanoyl-[acyl-carrier protein] + Malonyl-[acyl-carrier protein] <=> 3-Oxotetradecanoyl-[acp] + CO2 + Acyl-carrier protein (R04726, EC 2.3.1.179, 2.3.1.41). Catalysed by 3-oxoacyl-[acyl-carrier-protein] synthase I: fabB; 3-oxoacyl-[acyl-carrier-protein] synthase II: fabF, HF650_23505.
22. 3-Oxotetradecanoyl-[acp] <=> (3R)-3-Hydroxytetradecanoyl-[acyl-carrier protein]. (3R)-3-Hydroxytetradecanoyl-[acyl-carrier protein] + NADP+ <=> 3-Oxotetradecanoyl-[acp] + NADPH + H+ (R04566, EC 1.1.1.100). Catalysed by 3-oxoacyl-[acyl-carrier protein] reductase: fabG, HF650_08880.
23. (3R)-3-Hydroxytetradecanoyl-[acyl-carrier protein] <=> trans-Tetradec-2-enoyl-[acp]. (3R)-3-Hydroxytetradecanoyl-[acyl-carrier protein] <=> trans-Tetradec-2-enoyl-[acp] + H2O (R04568, EC 4.2.1.59). Catalysed by 3-hydroxyacyl-[acyl-carrier protein] dehydratase / trans-2-decenoyl-[acyl-carrier protein] isomerase: fabA; 3-hydroxyacyl-[acyl-carrier-protein] dehydratase: fabZ.
24. trans-Tetradec-2-enoyl-[acp] <=> Tetradecanoyl-[acp]. Tetradecanoyl-[acp] + NAD+ <=> trans-Tetradec-2-enoyl-[acp] + NADH + H+ (R04966, EC 1.3.1.9). Catalysed by enoyl-[acyl-carrier protein] reductase I: fabI. Alternatively: Tetradecanoyl-[acp] + NADP+ <=> trans-Tetradec-2-enoyl-[acp] + NADPH + H+ (R04967, EC 1.3.1.10). Catalysed by enoyl-[acyl-carrier protein] reductase I: fabI.
25. Tetradecanoyl-[acp] + Malonyl-[acyl-carrier protein] => 3-Oxohexadecanoyl-[acp]. Tetradecanoyl-[acp] + Malonyl-[acyl-carrier protein] <=> 3-Oxohexadecanoyl-[acp] + CO2 + Acyl-carrier protein (R04968, EC 2.3.1.179, 2.3.1.41). Catalysed by 3-oxoacyl-[acyl-carrier-protein] synthase I: fabB; 3-oxoacyl-[acyl-carrier-protein] synthase II: fabF, HF650_23505.
26. 3-Oxohexadecanoyl-[acp] <=> (3R)-3-Hydroxypalmitoyl-[acyl-carrier protein]. (3R)-3-Hydroxypalmitoyl-[acyl-carrier protein] + NADP+ <=> 3-Oxohexadecanoyl-[acp] + NADPH + H+ (R04543, EC 1.1.1.100). Catalysed by 3-oxoacyl-[acyl-carrier protein] reductase: fabG, HF650_08880.
27. (3R)-3-Hydroxypalmitoyl-[acyl-carrier protein] <=> trans-Hexadec-2-enoyl-[acp]. (3R)-3-Hydroxypalmitoyl-[acyl-carrier protein] <=> trans-Hexadec-2-enoyl-[acp] + H2O (R04544, EC 4.2.1.59). Catalysed by 3-hydroxyacyl-[acyl-carrier protein] dehydratase / trans-2-decenoyl-[acyl-carrier protein] isomerase: fabA; 3-hydroxyacyl-[acyl-carrier-protein] dehydratase: fabZ.
28. trans-Hexadec-2-enoyl-[acp] <=> Hexadecanoyl-[acp]. Hexadecanoyl-[acp] + NAD+ <=> trans-Hexadec-2-enoyl-[acp] + NADH + H+ (R04969, EC 1.3.1.9). Catalysed by enoyl-[acyl-carrier protein] reductase I: fabI. Alternatively: Hexadecanoyl-[acp] + NADP+ <=> trans-Hexadec-2-enoyl-[acp] + NADPH + H+ (R04970, EC 1.3.1.10). Catalysed by enoyl-[acyl-carrier protein] reductase I: fabI.

Fatty acid biosynthesis, initiation (module M00082, complete in this genome):
1. Acetyl-CoA <=> Malonyl-CoA. ATP + Acetyl-CoA + HCO3- <=> ADP + Orthophosphate + Malonyl-CoA (R00742, EC 6.4.1.2). Catalysed by acetyl-CoA carboxylase, biotin carboxylase subunit: accC (HF650_21475); acetyl-CoA carboxylase carboxyl transferase subunit alpha: accA (HF650_04665); acetyl-CoA carboxylase carboxyl transferase subunit beta: accD (HF650_16330); acetyl-CoA carboxylase biotin carboxyl carrier protein: accB (HF650_21470).
2. Malonyl-CoA => Malonyl-[acyl-carrier protein]. Malonyl-CoA + Acyl-carrier protein <=> CoA + Malonyl-[acyl-carrier protein] (R01626, EC 2.3.1.39). Catalysed by [acyl-carrier-protein] S-malonyltransferase: HF650_08940, fabD (HF650_09375).
3. From the substrate of step 1: Acetyl-CoA => Acetyl-[acyl-carrier protein]. Reaction R01624. No gene is listed for this step.
4. Acetyl-[acyl-carrier protein] + Malonyl-[acyl-carrier protein] => Acetoacetyl-[acp]. Reaction R04355 (fabB, fabF, HF650_23505), as in step 1 of module M00083.
Alternative to steps 3-4: Acetyl-CoA + Malonyl-[acyl-carrier protein] => Acetoacetyl-[acp]. Acetyl-CoA + Malonyl-[acyl-carrier protein] <=> Acetoacetyl-[acp] + CoA + CO2 (R10707, EC 2.3.1.180). Catalysed by 3-oxoacyl-[acyl-carrier-protein] synthase III: HF650_09370.

Further reactions:
Hexadecanoic acid => Palmitoyl-CoA. ATP + Hexadecanoic acid + CoA <=> AMP + Palmitoyl-CoA + Diphosphate (R01280, EC 6.2.1.3). Catalysed by long-chain-fatty-acid---CoA ligase: fadD (HF650_13310).
Acyl-[acyl-carrier protein] + Malonyl-[acyl-carrier protein] => 3-Oxoacyl-[acyl-carrier protein]. Acyl-[acyl-carrier protein] + Malonyl-[acyl-carrier protein] <=> 3-Oxoacyl-[acyl-carrier protein] + CO2 + Acyl-carrier protein (R02768, EC 2.3.1.179, 2.3.1.41). Catalysed by 3-oxoacyl-[acyl-carrier-protein] synthase I: fabB; 3-oxoacyl-[acyl-carrier-protein] synthase II: fabF, HF650_23505.
3-Oxoacyl-[acyl-carrier protein] <=> (3R)-3-Hydroxyacyl-[acyl-carrier protein]. (3R)-3-Hydroxyacyl-[acyl-carrier protein] + NADP+ <=> 3-Oxoacyl-[acyl-carrier protein] + NADPH + H+ (R02767, EC 1.1.1.100). Catalysed by 3-oxoacyl-[acyl-carrier protein] reductase: fabG, HF650_08880.
(3R)-3-Hydroxyacyl-[acyl-carrier protein] <=> trans-2,3-Dehydroacyl-[acyl-carrier protein]. (3R)-3-Hydroxyacyl-[acyl-carrier protein] <=> trans-2,3-Dehydroacyl-[acyl-carrier protein] + H2O (R10208, EC 4.2.1.59). Catalysed by 3-hydroxyacyl-[acyl-carrier protein] dehydratase / trans-2-decenoyl-[acyl-carrier protein] isomerase: fabA; 3-hydroxyacyl-[acyl-carrier-protein] dehydratase: fabZ.
trans-2,3-Dehydroacyl-[acyl-carrier protein] <=> Acyl-[acyl-carrier protein]. Acyl-[acyl-carrier protein] + NAD+ <=> trans-2,3-Dehydroacyl-[acyl-carrier protein] + NADH + H+ (R01403, EC 1.3.1.9). Catalysed by enoyl-[acyl-carrier protein] reductase I: fabI.
trans-2,3-Dehydroacyl-[acyl-carrier protein] <=> Acyl-[acyl-carrier protein]. Acyl-[acyl-carrier protein] + NADP+ <=> trans-2,3-Dehydroacyl-[acyl-carrier protein] + NADPH + H+ (R01404, EC 1.3.1.10). Catalysed by enoyl-[acyl-carrier protein] reductase I: fabI.
Hexadecanoyl-[acp] + Malonyl-[acyl-carrier protein] => 3-Oxostearoyl-[acp]. Hexadecanoyl-[acp] + Malonyl-[acyl-carrier protein] <=> 3-Oxostearoyl-[acp] + Acyl-carrier protein + CO2 (R07762, EC 2.3.1.179, 2.3.1.41). Catalysed by 3-oxoacyl-[acyl-carrier-protein] synthase I: fabB; 3-oxoacyl-[acyl-carrier-protein] synthase II: fabF, HF650_23505.
3-Oxostearoyl-[acp] <=> (3R)-3-Hydroxyoctadecanoyl-[acyl-carrier protein]. 3-Oxostearoyl-[acp] + NADPH + H+ <=> (3R)-3-Hydroxyoctadecanoyl-[acyl-carrier protein] + NADP+ (R07763, EC 1.1.1.100). Catalysed by 3-oxoacyl-[acyl-carrier protein] reductase: fabG, HF650_08880.
(3R)-3-Hydroxyoctadecanoyl-[acyl-carrier protein] <=> (2E)-Octadecenoyl-[acp]. (3R)-3-Hydroxyoctadecanoyl-[acyl-carrier protein] <=> (2E)-Octadecenoyl-[acp] + H2O (R07764, EC 2.3.1.-, 4.2.1.-). Catalysed by 3-hydroxyacyl-[acyl-carrier-protein] dehydratase: fabZ.
(2E)-Octadecenoyl-[acp] <=> Octadecanoyl-[acyl-carrier protein]. (2E)-Octadecenoyl-[acp] + NADH + H+ <=> Octadecanoyl-[acyl-carrier protein] + NAD+ (R07765, EC 1.3.1.9). Catalysed by enoyl-[acyl-carrier protein] reductase I: fabI.
trans-Dec-2-enoyl-[acp] <=> cis-Dec-3-enoyl-[acp] (R07639, EC 5.3.3.14). Catalysed by 3-hydroxyacyl-[acyl-carrier protein] dehydratase / trans-2-decenoyl-[acyl-carrier protein] isomerase: fabA.
Long-chain fatty acid => Long-chain acyl-CoA. ATP + Long-chain fatty acid + CoA <=> AMP + Diphosphate + Long-chain acyl-CoA (R00390, EC 6.2.1.3). Catalysed by long-chain-fatty-acid---CoA ligase: fadD.

Other genes on the map:
HF650_08890: acyl carrier protein [K02078]
acpP (HF650_09385): acyl carrier protein [K02078]

Modules complete in this genome:
beta-Oxidation, acyl-CoA synthesis (M00086)
Fatty acid biosynthesis, initiation (M00082)
Fatty acid biosynthesis, elongation (M00083)
